# Phospholipid Biosynthesis CL(12:0/14:1(11Z)/18:1(9Z)/20:1(13Z)) (PW758004)

Organism: Escherichia coli
Category: Metabolic

## Description
Phospholipids are membrane components in E. coli. The major phospholipids of E. coli are phosphatidylethanolamine, phosphatidylglycerol and cardiolipin. All phospholipids contain sn-glycerol-3-phosphate esterified with fatty acids at the sn-1 and sn-2 positions. The reaction starts from a glycerone phosphate (dihydroxyacetone phosphate) produced in glycolysis. The glycerone phosphate is transformed to a sn-glycerol 3-phosphate (glycerol 3 phosphate) by NADPH driven glycerol-3-phosphate dehydrogenase. Sn-glycerol 3-phosphate is transformed to a 1-acyl-sn-glycerol 3-phosphate(1-oleyl-2-lyso-phosphatidate , 1-palmitoylglycerol 3-phosphate , 1-stearoyl-sn-glycerol 3-phosphate). This can be achieve by a sn-glycerol-3-phosphate 1-0-acyltransferase that interacts either with a long-chain acyl-CoA or with an acyl-[acp]. The 1-acyl-sn-glycerol 3-phosphate is transformed into a 1,2-diacyl-sn-glycerol 3-phosphate through a 1-acylglycerol-3-phosphate O-acyltransferase. This compound is then converted into a CPD-diacylglycerol through a CTP (phosphatidate cytididyltransferase. CPD-diacylglycerol can be transformed either to a L-1-phosphatidylserine or a L-1-phosphatidylglycerol-phosphate through a phosphatidylserine synthase or a phosphatidylglycerophosphate synthase respectively. The L-1-phosphatidylserine transforms into L-1-phosphatidylethanolamine through a phosphatidylserine decarboxylase, o the other hand L-1-phosphatidylglycerol-phosphate gets transformed into a L-1-phosphatidyl-glycerol through a phosphatidylglycerophosphatase. These 2 products combines produce a cardiolipin and a ethanolamine. The L-1 phosphatidyl-glycerol can also interact with cardiolipin synthase resulting in a glycerol and a cardiolipin.

## References
PMID 26443744